One subsystem of model_Lplantarum (BioSystemsUM/merlinv4_paper), a genome-scale metabolic model of Lactiplantibacillus plantarum WCFS1: 3 reactions and 4 genes.

1. (S)-2,3,4,5-Tetrahydropyridine-2-carboxylate + H2O <=> L-2-Aminoadipate 6-semialdehyde, EC 1.2.1.31, 1.4.1.18
   H2O + (S)-2,3,4,5-Tetrahydropyridine-2-carboxylate <-> L-2-Aminoadipate 6-semialdehyde  (inside)

2. Cocaine + H2O <=> Ecgonine methyl ester + Benzoate, EC 3.1.1.1, 3.1.1.84
   H2O + Cocaine <-> Ecgonine methyl ester + Benzoate  (inside)
   Genes: lp_0796

3. L-Phenylalanine + 2-Oxoglutarate <=> Phenylpyruvate + L-Glutamate, EC 2.6.1.5, 2.6.1.1, 2.6.1.9, 2.6.1.57
   2-Oxoglutarate + L-Phenylalanine <-> L-Glutamate + Phenylpyruvate  (inside)
   Genes: lp_1739 or lp_3207 or lp_2551

Subsystem: Tropane, piperidine and pyridine alkaloid biosynthesis